One subsystem of v4.1.2 (JBiaggi/GECKO), a genome-scale metabolic model of Yarrowia lipolytica: 14 reactions and 7 genes.

1. acid phosphatase (secreted), EC 3.1.3.2
   1.26682 prot_Q6CCS5 [cytoplasm] + FMN [extracellular] + H2O [extracellular] -> phosphate [extracellular] + riboflavin [extracellular]
   Genes: YALI0C06930g
   Evidence: PMID 13405892
   Note: Reaction curated in iYali4.0

2. adenylate kinase, EC 2.7.4.3
   0.00872307 prot_Q6CG57 + AMP + ATP -> 2 ADP  (cytoplasm)
   Genes: YALI0B00704g
   Note: Reaction included due to bidirectional BLAST with S. cerevisiae gene, added by getModelFromHomology

3. adenylate kinase, EC 2.7.4.10
   0.227964 prot_Q6C0A1 [cytoplasm] + AMP [mitochondrion] + ATP [mitochondrion] -> 2 ADP [mitochondrion]
   Genes: YALI0F26521g
   Note: Reaction included due to orthology and bidirectional BLAST with S. cerevisiae gene, added by getModelFromHomology

4. adenylate kinase (GTP), EC 2.7.4.10
   0.227964 prot_Q6C0A1 [cytoplasm] + AMP [mitochondrion] + GTP [mitochondrion] -> ADP [mitochondrion] + GDP [mitochondrion]
   Genes: YALI0F26521g
   Note: Reaction included due to orthology and bidirectional BLAST with S. cerevisiae gene, added by getModelFromHomology

5. adenylate kinase (GTP) (reversible), EC 2.7.4.10
   0.282895 prot_Q6C0A1 [cytoplasm] + ADP [mitochondrion] + GDP [mitochondrion] -> AMP [mitochondrion] + GTP [mitochondrion]
   Genes: YALI0F26521g
   Note: Reaction included due to orthology and bidirectional BLAST with S. cerevisiae gene, added by getModelFromHomology

6. alkaline phosphatase (dihydroneopterin), EC 3.1.3.1, 3.1.3.54, 3.1.7.6
   111.124 prot_Q6C1F6 + 7,8-dihydroneopterin 3'-triphosphate + 3 H2O -> 7,8-dihydroneopterin + 2 H+ + 3 phosphate  (cytoplasm)
   Genes: YALI0F16709g
   Note: Reaction included due to orthology and bidirectional BLAST with S. cerevisiae gene, added by getModelFromHomology

7. hydroxyethylthiazole kinase, EC 2.5.1.3, 2.7.1.50
   18.3467 prot_Q6CBT9 + 5-(2-hydroxyethyl)-4-methylthiazole + ATP -> 4-methyl-5-(2-phosphonooxyethyl)thiazole + ADP + H+  (cytoplasm)
   Genes: YALI0C15554g
   Note: Reaction included due to orthology with S. cerevisiae gene, added by getModelFromHomology

8. thiamine-phosphate diphosphorylase, EC 2.5.1.3, 2.7.1.50
   6.48128 prot_Q6CBT9 + 4-amino-2-methyl-5-diphosphomethylpyrimidine + 4-methyl-5-(2-phosphonooxyethyl)thiazole + H+ -> diphosphate + TMP  (cytoplasm)
   Genes: YALI0C15554g
   Note: Reaction included due to orthology with S. cerevisiae gene, added by getModelFromHomology

9. hydroxymethylpyrimidine kinase (ATP), EC 2.7.1.49, 2.7.4.7
   0.289075 prot_Q6C731 + 4-amino-5-hydroxymethyl-2-methylpyrimidine + ATP -> 4-amino-2-methyl-5-phosphomethylpyrimidine + ADP + H+  (cytoplasm)
   Genes: YALI0E04224g
   Note: Reaction included due to orthology with S. cerevisiae gene, added by getModelFromHomology

10. phosphomethylpyrimidine kinase, EC 2.7.1.49, 2.7.4.7
   1.47865 prot_Q6C731 + 4-amino-2-methyl-5-phosphomethylpyrimidine + ATP -> 4-amino-2-methyl-5-diphosphomethylpyrimidine + ADP  (cytoplasm)
   Genes: YALI0E04224g
   Evidence: PMID 10383756
   Note: Reaction included due to orthology with S. cerevisiae gene, added by getModelFromHomology

11. thiamin diphosphatase, EC 3.1.3.2
   1.30652 prot_Q6CCS5 [cytoplasm] + 2 H2O [extracellular] + TDP [extracellular] -> H+ [extracellular] + 2 phosphate [extracellular] + thiamine [extracellular]
   Genes: YALI0C06930g
   Note: Reaction curated in iYali4.0

12. thiamin phosphatase, EC 3.1.3.2
   1.30652 prot_Q6CCS5 [cytoplasm] + H2O [extracellular] + TMP [extracellular] -> phosphate [extracellular] + thiamine [extracellular]
   Genes: YALI0C06930g
   Note: Reaction curated in iYali4.0

13. thiamine diphosphokinase, EC 2.7.6.2
   60.6614 prot_Q6C536 + ATP + thiamine -> AMP + H+ + TDP  (cytoplasm)
   Genes: YALI0E21351g
   Note: Reaction included due to orthology with S. cerevisiae gene, added by getModelFromHomology

14. thiamine-diphosphate kinase, EC 2.7.6.2
   113.498 prot_Q6C536 + ATP + TDP -> ADP + TTP  (cytoplasm)
   Genes: YALI0E21351g
   Note: Reaction included due to orthology with S. cerevisiae gene, added by getModelFromHomology

Subsystem: Thiamine metabolism